Phosphotransferase system (PTS) - Acinetobacter baumannii ACICU
KEGG pathway abc02060
Organism: Acinetobacter baumannii ACICU (Prokaryotes > Bacteria > other Gammaproteobacteria > Acinetobacter)
Derived from the reference map by orthology, which does not show that the pathway is active here.
Class: Environmental Information Processing > Membrane transport

## Interactions and regulation (reference wiring, genes placed by orthology)
  Key: -> activation, -| inhibition, => induced expression, =| repressed expression, --- binding, -+- dissociation, ..> indirect effect, -/- lost interaction, ... state change.
  ACICU_02061 [fruB] -> ACICU_02063 [fruA] (phosphorylation)
  ACICU_02062 [fruK] is linked to beta-D-Fructose 1,6-bisphosphate (relation type not given)
  ACICU_00419 [ptsP] -> ACICU_00592 [ptsO] (phosphorylation)

## Genes
  ACICU_02061: Phosphoenolpyruvate-protein kinase (PTS system EI component in bacteria) [K23993; EC 2.7.3.9, 2.7.1.202]
  ACICU_02063: Phosphotransferase system, fructose-specific IIC component [K02770; EC 2.7.1.202]
  ACICU_02062: Fructose-1-phosphate kinase [K00882; EC 2.7.1.56]
  ACICU_00419: Signal transduction protein containing GAF and PtsI domains [K08484; EC 2.7.3.9]
  ACICU_00592: Phosphotransferase system, HPr-related protein [K08485]
